Path2Models BMID000000141008: Biosynthesis of type II polyketide products
Organism: Yersinia enterocolitica serotype O:8 / biotype 1B (strain 8081)
1 reaction and 1 gene.
The model assigns no subsystems; reactions are grouped by the KEGG pathway of their KEGG reaction, so a group may be only a fragment of its pathway. Arrows are two-way because the pipeline did not curate directions.

1. FMNH2:NAD+ oxidoreductase, EC 1.5.1.-, 1.5.1.29, 1.5.1.39, 1.5.1.41, 1.5.1.42
   2 H(+) + NADH(2-) + flavin mononucleotide ⇌ FMNH2 + NAD(+)  (intracellular)
   Genes: YE0266